Alanine, aspartate and glutamate metabolism in Saccharomyces cerevisiae S288C
Subsystem of The Consensus Genome-Scale Metabolic Model of Yeast (hongzhonglu/digital_cell_course), a genome-scale metabolic model of Saccharomyces cerevisiae S288C. It holds 12 reactions and 14 genes.

reaction | equation | compartment | EC | gene rule | PMID
r_0218: aspartate transaminase | 2-oxoglutarate + L-aspartate <=> L-glutamate + oxaloacetate | peroxisome | 2.6.1.1 | AAT2 | 9288922
r_0674: L-alanine transaminase | 2-oxoglutarate + L-alanine <=> L-glutamate + pyruvate | mitochondrion | 2.6.1.2 | ALT1 | -
r_4336: Monoamide of a dicarboxylic acid amidohydrolase | H2O + 2-Oxoglutaramate <=> 2-oxoglutarate + ammonium | cytoplasm | 3.5.1.3 | NIT3 | -
r_0068: 4-aminobutyrate transaminase | 2-oxoglutarate + gamma-aminobutyrate => L-glutamate + succinic semialdehyde | cytoplasm | 2.6.1.19 | UGA1 | 10590462
r_0216: aspartate transaminase | 2-oxoglutarate + L-aspartate <=> L-glutamate + oxaloacetate | cytoplasm | 2.6.1.1 | AAT2 | 1859361
r_0469: glutamate decarboxylase | H+ + L-glutamate => CO2 + gamma-aminobutyrate | cytoplasm | 4.1.1.15 | GAD1 | 11031268
r_0476: glutamine synthetase | ammonium + ATP + L-glutamate => ADP + H+ + L-glutamine + phosphate | cytoplasm | 6.3.1.2 | GLN1 | 9611819
r_0211: asparagine synthase (glutamine-hydrolysing) | ATP + H2O + L-aspartate + L-glutamine => AMP + diphosphate + H+ + L-asparagine + L-glutamate | cytoplasm | 6.3.5.4 | ASN2 or ASN1 | 9881155
r_0472: glutamate synthase (NADH2) | 2-oxoglutarate + H+ + L-glutamine + NADH => 2 L-glutamate + NAD | cytoplasm | 1.4.1.14 | GLT1 | 9657994
r_0477: glutamine-fructose-6-phosphate transaminase | D-fructose 6-phosphate + L-glutamine => alpha-D-glucosamine 6-phosphate + L-glutamate | cytoplasm | 2.6.1.16 | YMR084W or GFA1 | 2656689
r_1023: succinate-semialdehyde dehydrogenase (NADP) | H2O + NADP(+) + succinic semialdehyde => 2 H+ + NADPH + succinate | cytoplasm | 1.2.1.16 | UGA2 | 11031268
r_0471: glutamate dehydrogenase (NADP) | 2-oxoglutarate + ammonium + H+ + NADPH => H2O + L-glutamate + NADP(+) | cytoplasm | 1.4.1.4 | GDH3 or GDH1 | -